Cardiolipin Biosynthesis CL(18:2(9Z,12Z)/22:5(4Z,7Z,10Z,13Z,16Z)/22:5(4Z,7Z,10Z,13Z,16Z)/20:2(11Z,14Z)) (SMP0218643)

Organism: Homo sapiens
Category: Metabolite Pathway / Metabolic

Summary
Cardiolipin (CL) is an important component of the inner mitochondrial membrane where it constitutes about 20% of the total lipid composition. It is essential for the optimal function of numerous enzymes that are involved in mitochondrial energy metabolism (Wikipedia). Cardiolipin biosynthesis occurs mainly in the mitochondria, but there also exists an alternative synthesis route for CDP-diacylglycerol that takes place in the endoplasmic reticulum. This second route may supplement this pathway. All membrane-localized enzymes are coloured dark green in the image. First, dihydroxyacetone phosphate (or glycerone phosphate) from glycolysis is used by the cytosolic enzyme glycerol-3-phosphate dehydrogenase [NAD(+)] to synthesize sn-glycerol 3-phosphate. Second, the mitochondrial outer membrane enzyme glycerol-3-phosphate acyltransferase esterifies an acyl-group to the sn-1 position of sn-glycerol 3-phosphate to form 1-acyl-sn-glycerol 3-phosphate (lysophosphatidic acid or LPA). Third, the enzyme 1-acyl-sn-glycerol-3-phosphate acyltransferase converts LPA into phosphatidic acid (PA or 1,2-diacyl-sn-glycerol 3-phosphate) by esterifying an acyl-group to the sn-2 position of the glycerol backbone. PA is then transferred to the inner mitochondrial membrane to continue cardiolipin synthesis. Fourth, magnesium-dependent phosphatidate cytidylyltransferase catalyzes the conversion of PA into CDP-diacylglycerol. Fifth, CDP-diacylglycerol--glycerol-3-phosphate 3-phosphatidyltransferase synthesizes phosphatidylglycerophosphate (PGP). Sixth, phosphatidylglycerophosphatase and protein-tyrosine phosphatase dephosphorylates PGP to form phosphatidylglycerol (PG). Last, cardiolipin synthase catalyzes the synthesis of cardiolipin by transferring a phosphatidyl group from a second CDP-diacylglycerol to PG. It requires a divalent metal cation cofactor.

References
PMID 16678169, PMID 21173190, PMID 22409430, PMID 16460752, PMID 24549054, PMID 7772607, PMID 14702039, PMID 17974005